Pathway: Valine, leucine and isoleucine biosynthesis - Buchnera aphidicola Ak (Acyrthosiphon kondoi)
KEGG pathway bak00290
Organism: Buchnera aphidicola Ak (Acyrthosiphon kondoi) (Prokaryotes > Bacteria > Enterobacteria > Buchnera)
The steps and any description are KEGG's general ones. This genome's genes are matched to them by orthology.
Class: Metabolism > Amino acid metabolism

[Leucine biosynthesis, 2-oxoisovalerate => 2-oxoisocaproate (module M00432, complete in this genome)]
(1) 3-Methyl-2-oxobutanoic acid + Acetyl-CoA => alpha-Isopropylmalate. alpha-Isopropylmalate + CoA <=> Acetyl-CoA + 3-Methyl-2-oxobutanoic acid + H2O (R01213, EC 2.3.3.13). Catalysed by 2-isopropylmalate synthase: leuA (BAKON_pLeu004).
(2) alpha-Isopropylmalate <=> (2R,3S)-3-Isopropylmalate. alpha-Isopropylmalate <=> 2-Isopropylmaleate + H2O (R03968, EC 4.2.1.33). Catalysed by 3-isopropylmalate/(R)-2-methylmalate dehydratase large subunit: leuC (BAKON_pLeu006); 3-isopropylmalate/(R)-2-methylmalate dehydratase small subunit: leuD (BAKON_pLeu007). Then: (2R,3S)-3-Isopropylmalate <=> 2-Isopropylmaleate + H2O (R04001, EC 4.2.1.33). Catalysed by 3-isopropylmalate/(R)-2-methylmalate dehydratase large subunit: leuC; 3-isopropylmalate/(R)-2-methylmalate dehydratase small subunit: leuD.
(3) (2R,3S)-3-Isopropylmalate => 4-Methyl-2-oxopentanoate. (2R,3S)-3-Isopropylmalate + NAD+ <=> (2S)-2-Isopropyl-3-oxosuccinate + NADH + H+ (R04426, EC 1.1.1.85). Catalysed by 3-isopropylmalate dehydrogenase: leuB (BAKON_pLeu005). Then: 4-Methyl-2-oxopentanoate + CO2 <=> (2S)-2-Isopropyl-3-oxosuccinate (R01652). Non-enzymatic.

[Valine/isoleucine biosynthesis, pyruvate => valine / 2-oxobutanoate => isoleucine (module M00019, partly present)]
(1) Pyruvate => (S)-2-Acetolactate. (S)-2-Acetolactate + CO2 <=> 2 Pyruvate (R00226, EC 2.2.1.6). Catalysed by acetolactate synthase I/II/III large subunit: ilvI (BAKON_227); acetolactate synthase I/III small subunit: ilvH (BAKON_226).
(2) (S)-2-Acetolactate <=> 3-Hydroxy-3-methyl-2-oxobutanoic acid (R05071, EC 1.1.1.86). Catalysed by ketol-acid reductoisomerase: ilvC (BAKON_607).
(3) 3-Hydroxy-3-methyl-2-oxobutanoic acid <=> (R)-2,3-Dihydroxy-3-methylbutanoate. (R)-2,3-Dihydroxy-3-methylbutanoate + NADP+ <=> 3-Hydroxy-3-methyl-2-oxobutanoic acid + NADPH + H+ (R04440, EC 1.1.1.86). Catalysed by ketol-acid reductoisomerase: ilvC.
- Alternative to steps 2-3: (S)-2-Acetolactate => (R)-2,3-Dihydroxy-3-methylbutanoate. (R)-2,3-Dihydroxy-3-methylbutanoate + NADP+ <=> (S)-2-Acetolactate + NADPH + H+ (R04439, EC 1.1.1.86). Catalysed by ketol-acid reductoisomerase: ilvC.
(4) (R)-2,3-Dihydroxy-3-methylbutanoate => 3-Methyl-2-oxobutanoic acid. (R)-2,3-Dihydroxy-3-methylbutanoate <=> 3-Methyl-2-oxobutanoic acid + H2O (R04441, EC 4.2.1.9). Catalysed by dihydroxy-acid dehydratase: ilvD (BAKON_608).
(5) 3-Methyl-2-oxobutanoic acid => L-Valine. Reaction R01214. No gene is listed for this step.
(6) New starting compound: 2-Oxobutanoate => (S)-2-Aceto-2-hydroxybutanoate. Pyruvate + 2-Oxobutanoate <=> (S)-2-Aceto-2-hydroxybutanoate + CO2 (R08648, EC 2.2.1.6). Catalysed by acetolactate synthase I/II/III large subunit: ilvI; acetolactate synthase I/III small subunit: ilvH.
(7) (S)-2-Aceto-2-hydroxybutanoate <=> (R)-3-Hydroxy-3-methyl-2-oxopentanoate (R05069, EC 1.1.1.86). Catalysed by ketol-acid reductoisomerase: ilvC.
(8) (R)-3-Hydroxy-3-methyl-2-oxopentanoate <=> (R)-2,3-Dihydroxy-3-methylpentanoate. (R)-2,3-Dihydroxy-3-methylpentanoate + NADP+ <=> (R)-3-Hydroxy-3-methyl-2-oxopentanoate + NADPH + H+ (R05068, EC 1.1.1.86). Catalysed by ketol-acid reductoisomerase: ilvC.
(9) (R)-2,3-Dihydroxy-3-methylpentanoate => (S)-3-Methyl-2-oxopentanoic acid. (R)-2,3-Dihydroxy-3-methylpentanoate <=> (S)-3-Methyl-2-oxopentanoic acid + H2O (R05070, EC 4.2.1.9). Catalysed by dihydroxy-acid dehydratase: ilvD.
(10) (S)-3-Methyl-2-oxopentanoic acid => L-Isoleucine. Reaction R02199. No gene is listed for this step.

[Isoleucine biosynthesis, pyruvate => 2-oxobutanoate (module M00535, partly present)]
(1) Pyruvate => (R)-2-Methylmalate. Reaction R07399. No gene is listed for this step.
(2) (R)-2-Methylmalate => 2-Methylmaleate. (R)-2-Methylmalate <=> 2-Methylmaleate + H2O (R03896, EC 4.2.1.35). Catalysed by 3-isopropylmalate/(R)-2-methylmalate dehydratase large subunit: leuC; 3-isopropylmalate/(R)-2-methylmalate dehydratase small subunit: leuD.
(3) 2-Methylmaleate => D-erythro-3-Methylmalate. 2-Methylmaleate + H2O <=> D-erythro-3-Methylmalate (R03898, EC 4.2.1.35). Catalysed by 3-isopropylmalate/(R)-2-methylmalate dehydratase large subunit: leuC; 3-isopropylmalate/(R)-2-methylmalate dehydratase small subunit: leuD.
(4) D-erythro-3-Methylmalate => 2-Oxobutanoate. 2-Oxobutanoate + CO2 + NADH + H+ <=> D-erythro-3-Methylmalate + NAD+ (R00994, EC 1.1.1.85). Catalysed by 3-isopropylmalate dehydrogenase: leuB.

[Modules complete in this genome]
- Leucine biosynthesis, 2-oxoisovalerate => 2-oxoisocaproate (M00432)
